A KEGG organism pathway
Organism: Pseudarthrobacter sp. L1SW (Prokaryotes > Bacteria > Actinomycetota > Pseudarthrobacter)
Genes are placed on KEGG's reference pathway by orthology. The organism may not use every step.
Only part of this genome's gene assignments is listed here.

Genes
- KTR40_11710: undecaprenyl/decaprenyl-phosphate alpha-N-acetylglucosaminyl 1-phosphate transferase [K02851; EC 2.7.8.33, 2.7.8.35]

The pathway described above: O-Antigen repeat unit biosynthesis - Pseudarthrobacter sp. L1SW
KEGG pathway psls00542
Class: Metabolism > Glycan biosynthesis and metabolism

O-antigen is a repetitive glycan polymer synthesized as the most variable part in the lipopolysaccharide (LPS) biosynthesis (map00541). Structural diversity of O-antigen repeat units results from genetic diversity as summarized here for completely sequenced Escherichia coli genomes, many of which are for pathogenic strains.
